One subsystem of Model Exported from COBRA Toolbox (sysbiolux/ISB705MetabolicNetworkModeling), a genome-scale metabolic model of Arabidopsis thaliana: 12 reactions and 20 genes.

- Acetyl-CoA + L-Serine_c => CoA_c + O-Acetyl-L-serine in the unknownCompartment3. serine O-acetyltransferase, putative (EC 2.3.1.30), encoded by SERAT2;1 or SERAT1;1.
- Hydrogen sulfide_c + O-Acetyl-L-serine => Acetate_c + L-Cysteine in the unknownCompartment3. pyridoxal-5'-phosphate-dependent enzyme, beta family protein (EC 2.5.1.65), no gene assigned.
- H2O_c + L-Cysteine => Hydrogen sulfide_c + NH3_c + Pyruvate_c in the unknownCompartment3. cystathionine beta-lyase, chloroplast / beta-cystathionase / cysteine lyase (CBL) (EC 4.4.1.1), no gene assigned.
- ATP_c + L-Cysteine + tRNA(Cys)_c => AMP_c + L-Cysteinyl-tRNA(Cys)_c + Pyrophosphate_c in the unknownCompartment3. tRNA synthetase class I (C) family protein (EC 6.1.1.16), encoded by SYCO ARATH or AT3G56300 or AT5G38830.
- O-Acetyl-L-serine + Thiosulfate => Acetate_c + S-Sulfo-L-cysteine in the unknownCompartment3. pyridoxal-5'-phosphate-dependent enzyme, beta family protein (EC 2.5.1.47, 2.5.1.48), encoded by AT1G55880 or OASB or MTO1 or CS26 or CYSD1 or OASA2 or CYSC1 or DES1.
- H+_c + O-Acetyl-L-serine + Thioredoxin + Thiosulfate => Acetate_c + L-Cysteine + Oxidized thioredoxin + Sulfite in the unknownCompartment3. pyridoxal-5'-phosphate-dependent enzyme, beta family protein (EC 2.5.1.49), no gene assigned.
- H2O_c + L-Cystine => NH3_c + Pyruvate_c + Thiocysteine in the unknownCompartment3. cystathionine beta-lyase, chloroplast / beta-cystathionase / cysteine lyase (CBL) (EC 4.4.1.1), no gene assigned.
- 2-Aminoacrylate + 3'-Phosphoadenylyl sulfate => Adenosine 3',5'-bisphosphate + L-Cysteate in the unknownCompartment3. steroid sulfotransferase, putative (EC 2.8.2.-), encoded by SOT12.
- 2-Oxoglutarate_c + L-Cysteate <=> 3-Sulfopyruvate + Glutamate in the unknownCompartment3. aspartate aminotransferase, cytoplasmic isozyme 2 / transaminase A (ASP4) (EC 2.6.1.1), encoded by ASP4 or ASP1 or ASP5 or ASP3 or ASP2.
- Glutamate + Mercaptopyruvate => 2-Oxoglutarate_c + L-Cysteine in the unknownCompartment3. aspartate aminotransferase, cytoplasmic isozyme 2 / transaminase A (ASP4) (EC 2.6.1.1), encoded by ASP4 or ASP1 or ASP5 or ASP3 or ASP2.
- 2-Oxoglutarate_c + 3-Sulfino-L-alanine => 3-Sulfinylpyruvate + Glutamate in the unknownCompartment3. aspartate aminotransferase, cytoplasmic isozyme 2 / transaminase A (ASP4) (EC 2.6.1.1), encoded by ASP4 or ASP1 or ASP5 or ASP3 or ASP2.
- Mercaptopyruvate + NADH => 3-Mercaptolactate + NAD+ in the unknownCompartment3. L-lactate dehydrogenase, putative (EC 1.1.1.27), encoded by AT4G17260.

Subsystem: Cysteine metabolism